Model Exported from COBRA Toolbox (emilpaulitz/PCM): Starch and sucrose metabolism
Organism: an organism or community that the file does not name
51 reactions and 24 genes.

1. trehalose-6-phosphate phosphohydrolase (R02778), EC 3.1.3.12
   H2O, water + alpha,alpha'-Trehalose 6-phosphate + 0.447296 prot_standard => Orthophosphate + 2 H+, proton + alpha,alpha-Trehalose  (chloroplast)
   Note: Imported from aragem model, gpr from Uniprot

2. G1P adenylyltransferase (AGPase_h_EXP_1), EC 2.7.7.27
   Adenosine 5-triphosphate + H+, proton + Glucose 1-phosphate + 0.208739 prot_G00139 + 0.268301 prot_P55230 => Diphosphate, Pyrophosphate + ADP-Glucose  (chloroplast)
   Genes: At1g27680 and ATws_4_1G14510

3. UDPG pyrophosphorylase (reversible) (UGPase_h_REV), EC 2.7.7.9
   Diphosphate, Pyrophosphate + UDP-Glucose + 0.0365105 prot_G00674 => Uridine triphosphate + H+, proton + Glucose 1-phosphate  (chloroplast)
   Genes: ATws_4_3G51220

4. UDPG pyrophosphorylase (UGPase_h), EC 2.7.7.9
   Uridine triphosphate + H+, proton + Glucose 1-phosphate + 0.0365105 prot_G00674 => Diphosphate, Pyrophosphate + UDP-Glucose  (chloroplast)
   Genes: ATws_4_3G51220

5. UDP-glucose:glycogen 4-alpha-D-glucosyltransferase (R00292), EC 2.4.1.242
   UDP-Glucose + Starch, X+1 glucose units + 1.20881 prot_G00161 => Uridine diphosphate + H+, proton + Starch, X+2 glucose units  (chloroplast)
   Genes: ATws_4_1G39480

6. UDP-glucose:D-fructose 2-alpha-D-glucosyltransferase (reversible) (R00806_REV), EC 2.4.1.13
   Uridine diphosphate + H+, proton + Sucrose + 0.647426 prot_Q00917 => UDP-Glucose + D-Fructose  (chloroplast)
   Genes: At5g49190
   Note: Evidence and GPR from Uniprot or BRENDA

7. UDP-glucose:glycogen 4-alpha-D-glucosyltransferase (R00292_2), EC 2.4.1.242
   UDP-Glucose + Starch, X+2 glucose units + 1.20881 prot_G00161 => Uridine diphosphate + H+, proton + Starch, X+3 glucose units  (chloroplast)
   Genes: ATws_4_1G39480

8. G1P adenylyltransferase (AGPase_h_EXP_2), EC 2.7.7.27
   Adenosine 5-triphosphate + H+, proton + Glucose 1-phosphate + 0.220789 prot_G01277 + 0.268301 prot_P55230 => Diphosphate, Pyrophosphate + ADP-Glucose  (chloroplast)
   Genes: At1g27680 and ATws_4_5G47110

9. ADP-glucose glucose-1-phosphohydrolase (R00951), EC 3.6.1.21
   H2O, water + ADP-Glucose + 1.50063 prot_Q9SZ63 => Adenosine 5-monophosphate + 2 H+, proton + Glucose 1-phosphate  (chloroplast)
   Genes: At4g11980
   Note: Imported from aragem model, gpr from Uniprot

10. G1P adenylyltransferase (AGPase_h_EXP_3), EC 2.7.7.27
   Adenosine 5-triphosphate + H+, proton + Glucose 1-phosphate + 0.208739 prot_G00139 + 0.227572 prot_G00442 => Diphosphate, Pyrophosphate + ADP-Glucose  (chloroplast)
   Genes: ATws_4_1G14510 and ATws_4_2G21380

11. starch synthase (StS_h1_EXP_1), EC 2.4.1.21
   H2O, water + ADP-Glucose + 0.0611186 prot_G00755 => Adenosine 5-diphosphate + H+, proton + Starch, X+1 glucose units  (chloroplast)
   Genes: ATws_4_3G10200

12. G1P adenylyltransferase (AGPase_h_EXP_4), EC 2.7.7.27
   Adenosine 5-triphosphate + H+, proton + Glucose 1-phosphate + 0.208739 prot_G00139 + 0.224925 prot_G01383 => Diphosphate, Pyrophosphate + ADP-Glucose  (chloroplast)
   Genes: ATws_4_1G14510 and ATws_4_5G26730

13. starch synthase (StS_h1_EXP_2), EC 2.4.1.21
   H2O, water + ADP-Glucose + 0.08253 prot_G01156 => Adenosine 5-diphosphate + H+, proton + Starch, X+1 glucose units  (chloroplast)
   Genes: ATws_4_4G25760

14. G1P adenylyltransferase (AGPase_h_EXP_5), EC 2.7.7.27
   Adenosine 5-triphosphate + H+, proton + Glucose 1-phosphate + 0.227572 prot_G00442 + 0.220789 prot_G01277 => Diphosphate, Pyrophosphate + ADP-Glucose  (chloroplast)
   Genes: ATws_4_2G21380 and ATws_4_5G47110

15. starch synthase (StS_h1_EXP_3), EC 2.4.1.21
   H2O, water + ADP-Glucose + 0.0503312 prot_G01323 => Adenosine 5-diphosphate + H+, proton + Starch, X+1 glucose units  (chloroplast)
   Genes: ATws_4_5G30930

16. G1P adenylyltransferase (AGPase_h_EXP_6), EC 2.7.7.27
   Adenosine 5-triphosphate + H+, proton + Glucose 1-phosphate + 0.220789 prot_G01277 + 0.224925 prot_G01383 => Diphosphate, Pyrophosphate + ADP-Glucose  (chloroplast)
   Genes: ATws_4_5G26730 and ATws_4_5G47110

17. starch synthase (StS_h2_EXP_1), EC 2.4.1.21
   ADP-Glucose + Starch, X+1 glucose units + 0.0611186 prot_G00755 => Adenosine 5-diphosphate + H+, proton + Starch, X+2 glucose units  (chloroplast)
   Genes: ATws_4_3G10200

18. ATP:D-fructose 6-phosphotransferase (R00760), EC 2.7.1.1, 2.7.1.4
   Adenosine 5-triphosphate + H+, proton + D-Fructose + 0.00129479 prot_Q9C524 => Adenosine 5-diphosphate + D-Fructose 6-phosphate  (chloroplast)
   Genes: At1g66430

19. UDP-glucose:D-fructose-6-phosphate 2-alpha-D-glucosyltransferase (R00766), EC 2.4.1.14
   UDP-Glucose + D-Fructose 6-phosphate + 0.447296 prot_standard => Uridine diphosphate + H+, proton + Sucrose 6'-phosphate  (chloroplast)
   Note: Evidence and GPR from Uniprot or BRENDA

20. alpha-D-glucose 1,6-phosphomutase (R08639), EC 5.4.2.2
   2 H+, proton + Glucose 1-phosphate + 0.11664 prot_G01326 => D-Glucose 6-phosphate  (chloroplast)
   Genes: ATws_4_5G50410

21. D-glucose-6-phosphate aldose-ketose-isomerase (R00771), EC 5.3.1.9
   D-Glucose 6-phosphate + 0.00562206 prot_G01177 => D-Fructose 6-phosphate  (chloroplast)
   Genes: ATws_4_4G31790

22. D-glucose-6-phosphate aldose-ketose-isomerase (reversible) (R00771_REV), EC 5.3.1.9
   D-Fructose 6-phosphate + 0.0239154 prot_G01177 => D-Glucose 6-phosphate  (chloroplast)
   Genes: ATws_4_4G31790

23. alpha-D-glucose 1,6-phosphomutase (reversible) (R08639_REV), EC 5.4.2.2
   D-Glucose 6-phosphate + 0.0395638 prot_G01326 => 2 H+, proton + Glucose 1-phosphate  (chloroplast)
   Genes: ATws_4_5G50410

24. Phosphoglucomutase (reversible) (PGM_h_REV), EC 5.4.2.2
   Glucose 1-phosphate + 0.11664 prot_G01326 => beta-D-glucose 6-phosphate  (chloroplast)
   Genes: ATws_4_5G50410

25. Phosphoglucomutase (PGM_h), EC 5.4.2.2
   beta-D-glucose 6-phosphate + 0.0395638 prot_G01326 => Glucose 1-phosphate  (chloroplast)
   Genes: ATws_4_5G50410

26. 1,4-alpha-D-Glucan:orthophosphate alpha-D-glucosyltransferase (reversible) (R01821_2_REV), EC 3.2.1.1, 2.4.1.1
   Glucose 1-phosphate + Starch, X+2 glucose units + 0.18036 prot_G00349 => Orthophosphate + Starch, X+3 glucose units  (chloroplast)
   Genes: ATws_4_1G62780

27. disproportionating enzyme (DPE11_h), EC 2.4.1.25
   2 Starch, X+3 glucose units + 0.0258041 prot_G01447 => Glucose + Starch, X+5 glucose units  (chloroplast)
   Genes: ATws_4_5G63220

28. amylase (bAMY1_h_EXP_1), EC 3.2.1.1, 3.2.1.2
   H2O, water + Starch, X+5 glucose units + 0.0184588 prot_G00349 + 0.0144462 prot_Q8L762 => Maltose + Starch, X+3 glucose units  (chloroplast)
   Genes: At2g32290 and ATws_4_1G62780

29. disproportionating enzyme (DPE12_h), EC 2.4.1.25
   Maltose + Starch, X+1 glucose units + 11.5126 prot_G01447 => Glucose + Starch, X+2 glucose units  (chloroplast)
   Genes: ATws_4_5G63220

30. disproportionating enzyme (DPE13_h), EC 2.4.1.25
   Maltose + Starch, X+2 glucose units + 11.5126 prot_G01447 => Glucose + Starch, X+3 glucose units  (chloroplast)
   Genes: ATws_4_5G63220

31. 1,4-alpha-D-Glucan:orthophosphate alpha-D-glucosyltransferase (R01821_2), EC 3.2.1.1, 2.4.1.1
   Orthophosphate + Starch, X+3 glucose units + 0.27699 prot_G00349 => Glucose 1-phosphate + Starch, X+2 glucose units  (chloroplast)
   Genes: ATws_4_1G62780

32. (starch) phosphorylase (StP1_h), EC 3.2.1.1, 2.4.1.1
   Orthophosphate + Starch, X+2 glucose units + 0.27699 prot_G00349 + 0.309883 prot_Q9SD76 => Glucose 1-phosphate + Starch, X+1 glucose units  (chloroplast)
   Genes: At3g46970 and ATws_4_1G62780

33. starch synthase (StS_h2_EXP_2), EC 2.4.1.21
   ADP-Glucose + Starch, X+1 glucose units + 0.08253 prot_G01156 => Adenosine 5-diphosphate + H+, proton + Starch, X+2 glucose units  (chloroplast)
   Genes: ATws_4_4G25760

34. starch synthase (StS_h3_EXP_1), EC 2.4.1.21
   ADP-Glucose + Starch, X+2 glucose units + 0.0611186 prot_G00755 => Adenosine 5-diphosphate + H+, proton + Starch, X+3 glucose units  (chloroplast)
   Genes: ATws_4_3G10200

35. amylase (bAMY2_h_EXP_1), EC 3.2.1.1, 3.2.1.2
   H2O, water + Starch, X+3 glucose units + 0.0184588 prot_G00349 + 0.0144462 prot_Q8L762 => Maltose + Starch, X+1 glucose units  (chloroplast)
   Genes: At2g32290 and ATws_4_1G62780

36. starch synthase (StS_h2_EXP_3), EC 2.4.1.21
   ADP-Glucose + Starch, X+1 glucose units + 0.0503312 prot_G01323 => Adenosine 5-diphosphate + H+, proton + Starch, X+2 glucose units  (chloroplast)
   Genes: ATws_4_5G30930

37. starch synthase (StS_h3_EXP_2), EC 2.4.1.21
   ADP-Glucose + Starch, X+2 glucose units + 0.08253 prot_G01156 => Adenosine 5-diphosphate + H+, proton + Starch, X+3 glucose units  (chloroplast)
   Genes: ATws_4_4G25760

38. amylase (bAMY2_h_EXP_2), EC 3.2.1.1, 3.2.1.2
   H2O, water + Starch, X+3 glucose units + 0.0184588 prot_G00349 + 0.0121664 prot_P25853 => Maltose + Starch, X+1 glucose units  (chloroplast)
   Genes: At4g15210 and ATws_4_1G62780

39. amylase (bAMY2_h_EXP_3), EC 3.2.1.1, 3.2.1.2
   H2O, water + Starch, X+3 glucose units + 0.0184588 prot_G00349 + 0.0133145 prot_O23553 => Maltose + Starch, X+1 glucose units  (chloroplast)
   Genes: At4g17090 and ATws_4_1G62780

40. amylase (bAMY2_h_EXP_4), EC 3.2.1.1, 3.2.1.2
   H2O, water + Starch, X+3 glucose units + 0.0184588 prot_G00349 + 0.0126478 prot_Q8VYW2 => Maltose + Starch, X+1 glucose units  (chloroplast)
   Genes: At5g18670 and ATws_4_1G62780

41. amylase (bAMY2_h_EXP_5), EC 3.2.1.1, 3.2.1.2
   H2O, water + Starch, X+3 glucose units + 0.0184588 prot_G00349 + 0.0115801 prot_G00933 => Maltose + Starch, X+1 glucose units  (chloroplast)
   Genes: ATws_4_1G62780 and ATws_4_3G32910

42. amylase (bAMY2_h_EXP_6), EC 3.2.1.1, 3.2.1.2
   H2O, water + Starch, X+3 glucose units + 0.0184588 prot_G00349 + 0.0111966 prot_G01182 => Maltose + Starch, X+1 glucose units  (chloroplast)
   Genes: ATws_4_1G62780 and ATws_4_4G10970

43. starch synthase (StS_h3_EXP_3), EC 2.4.1.21
   ADP-Glucose + Starch, X+2 glucose units + 0.0503312 prot_G01323 => Adenosine 5-diphosphate + H+, proton + Starch, X+3 glucose units  (chloroplast)
   Genes: ATws_4_5G30930

44. amylase (bAMY1_h_EXP_2), EC 3.2.1.1, 3.2.1.2
   H2O, water + Starch, X+5 glucose units + 0.0184588 prot_G00349 + 0.0121664 prot_P25853 => Maltose + Starch, X+3 glucose units  (chloroplast)
   Genes: At4g15210 and ATws_4_1G62780

45. amylase (bAMY1_h_EXP_3), EC 3.2.1.1, 3.2.1.2
   H2O, water + Starch, X+5 glucose units + 0.0184588 prot_G00349 + 0.0133145 prot_O23553 => Maltose + Starch, X+3 glucose units  (chloroplast)
   Genes: At4g17090 and ATws_4_1G62780

46. amylase (bAMY1_h_EXP_4), EC 3.2.1.1, 3.2.1.2
   H2O, water + Starch, X+5 glucose units + 0.0184588 prot_G00349 + 0.0126478 prot_Q8VYW2 => Maltose + Starch, X+3 glucose units  (chloroplast)
   Genes: At5g18670 and ATws_4_1G62780

47. amylase (bAMY1_h_EXP_5), EC 3.2.1.1, 3.2.1.2
   H2O, water + Starch, X+5 glucose units + 0.0184588 prot_G00349 + 0.0115801 prot_G00933 => Maltose + Starch, X+3 glucose units  (chloroplast)
   Genes: ATws_4_1G62780 and ATws_4_3G32910

48. amylase (bAMY1_h_EXP_6), EC 3.2.1.1, 3.2.1.2
   H2O, water + Starch, X+5 glucose units + 0.0184588 prot_G00349 + 0.0111966 prot_G01182 => Maltose + Starch, X+3 glucose units  (chloroplast)
   Genes: ATws_4_1G62780 and ATws_4_4G10970

49. sucrose-6F-phosphate phosphohydrolase (R00805), EC 3.1.3.24
   H2O, water + Sucrose 6'-phosphate + 0.447296 prot_standard => Orthophosphate + 2 H+, proton + Sucrose  (chloroplast)
   Note: Evidence and GPR from Uniprot or BRENDA

50. sucrose glucohydrolase (R00801), EC 3.2.1.10, 3.2.1.20, 3.2.1.26, 3.2.1.48
   H2O, water + Sucrose + 0.447296 prot_standard => Glucose + D-Fructose  (chloroplast)
   Note: Evidence and GPR from Uniprot or BRENDA

51. UDP-glucose:D-fructose 2-alpha-D-glucosyltransferase (R00806), EC 2.4.1.13
   UDP-Glucose + D-Fructose + 0.647426 prot_Q00917 => Uridine diphosphate + H+, proton + Sucrose  (chloroplast)
   Genes: At5g49190
   Note: Evidence and GPR from Uniprot or BRENDA

Genes: At1g27680, ATws_4_1G14510, ATws_4_5G47110, ATws_4_2G21380, ATws_4_5G26730, ATws_4_5G63220, ATws_4_5G50410, ATws_4_1G39480, At1g66430, ATws_4_4G31790, At5g49190, At4g11980, ATws_4_1G62780, At3g46970, ATws_4_3G10200, ATws_4_4G25760, ATws_4_5G30930, ATws_4_3G51220, At2g32290, At4g15210, At4g17090, At5g18670, ATws_4_3G32910, ATws_4_4G10970